BPE_RA6 (Devlin-Moyer/macaw): Pyruvate metabolism
Organism: an organism or community that the file does not name
18 reactions and 24 genes.

- NAD+ + (S)-Malate <=> NADH + CO2 + Pyruvate + H+ in the system. (S)-malate:NAD+ oxidoreductase (decarboxylating) (EC 1.1.1.38, 1.1.1.39), encoded by BP1120 or BP1064 or BP3456.
- 2 Ferricytochrome c + (S)-Lactate <=> Pyruvate + 2 H+ + 2 Ferrocytochrome c in the system. (S)-Lactate:ferricytochrome-c 2-oxidoreductase (EC 1.1.2.3), encoded by BP0484 or BP1669 or BP1293.
- H2O + ATP + Pyruvate <=> Orthophosphate + AMP + Phosphoenolpyruvate in the system. ATP:pyruvate,water phosphotransferase (EC 2.7.9.2), encoded by BP1436.
- ATP + Orthophosphate + Pyruvate <=> Diphosphate + AMP + Phosphoenolpyruvate in the system. ATP:pyruvate,phosphate phosphotransferase (EC 2.7.9.1), encoded by BP1502.
- Orthophosphate + Oxaloacetate <=> H2O + CO2 + Phosphoenolpyruvate in the system. phosphate:oxaloacetate carboxy-lyase (adding phosphate;phosphoenolpyruvate-forming); (EC 4.1.1.31), encoded by BP0215.
- Pyruvate + Nucleoside triphosphate <=> Phosphoenolpyruvate + NDP in the system. NTP:pyruvate O2-phosphotransferase (EC 2.7.1.40), encoded by BP3333.
- Oxaloacetate <=> CO2 + Pyruvate in the system. oxaloacetate carboxy-lyase (pyruvate-forming) (EC 1.1.1.38, 1.1.1.40, 4.1.1.3), encoded by BP0884.
- NAD+ + (R)-Lactate <=> NADH + Pyruvate + H+ in the system. (R)-Lactate:NAD+ oxidoreductase (EC 1.1.1.28), encoded by BP0651.
- ATP + Acetate <=> Diphosphate + Acetyl adenylate in the system. ATP:acetate adenylyltransferase (EC 6.2.1.1), encoded by BP2409 or BP2377.
- CoA + Acetyl adenylate <=> AMP + Acetyl-CoA in the system. acetyl adenylate:CoA acetyltransferase (EC 6.2.1.1), encoded by BP2409 or BP2377.
- CoA + (S)-Malate <=> H2O + Acetyl-CoA + Glyoxylate in the system. acetyl-CoA:glyoxylate C-acetyltransferase (thioester-hydrolysing, carboxymethyl-forming); (EC 2.3.3.9), encoded by BP3680.
- NADP+ + (S)-Malate <=> NADPH + Oxaloacetate + H+ in the system. (S)-malate:NADP+ oxidoreductase (EC 1.1.1.82, 1.1.1.299), encoded by BP2365.
- H2O + NAD+ + (S)-Lactaldehyde <=> NADH + H+ + (S)-Lactate in the system. (S)-lactaldehyde:NAD+ oxidoreductase (EC 1.2.1.22), encoded by BP0919.
- H2O + (R)-S-Lactoylglutathione => Glutathione + (R)-Lactate in the system. (R)-S-Lactoylglutathione hydrolase (EC 3.1.2.6), encoded by BP3213.
- (R)-S-Lactoylglutathione <=> Glutathione + Methylglyoxal in the system. (R)-S-Lactoylglutathione methylglyoxal-lyase (isomerizing) (EC 4.4.1.5), encoded by BP0038.
- H2O + NAD+ + Methylglyoxal => NADH + Pyruvate + H+ in the system. pyruvaldehyde:NAD+ oxidoreductase; (EC 1.2.1.22, 1.2.1.23), encoded by BP0919.
- NAD+ + (R)-Lactaldehyde <=> NADH + H+ + Methylglyoxal in the system. (R)-Lactaldehyde:NAD+ oxidoreductase (EC 1.1.1.78, 1.1.1.79), encoded by BP2304 or BP0283.
- 2 Ferricytochrome c + (R)-Lactate => Pyruvate + 2 H+ + 2 Ferrocytochrome c in the system. (R)-Lactate:ferricytochrome-c 2-oxidoreductase (EC 1.1.2.4), encoded by BP2906 or BP3139 or BP0208.